Glycolysis / Gluconeogenesis in Streptococcus suis (strain 05ZYH33)
Subsystem of Path2Models BMID000000141625, a genome-scale metabolic model of Streptococcus suis (strain 05ZYH33). It holds 42 reactions and 53 genes.
The model assigns no subsystems; reactions are grouped by the KEGG pathway of their KEGG reaction, so a group may be only a fragment of its pathway. Arrows are two-way because the pipeline did not curate directions.

1. D-fructose-1,6-bisphosphate D-glyceraldehyde-3-phosphate-lyase (glycerone-phosphate-forming) (MNXR2184_i), EC 4.1.2.13
   D-fructofuranose 1,6-bisphosphate(4-) <=> D-glyceraldehyde 3-phosphate + glycerone phosphate  (intracellular)
   Genes: SSU05_0336 or SSU05_0337 or SSU05_0338 or SSU05_0339 or MetaCyc_GHI8_399_MONOMER or MetaCyc_GHI8_400_MONOMER
   KEGG R01068, R01070

2. D-glyceraldehyde-3-phosphate:NAD+ oxidoreductase (phosphorylating) (MNXR2549_i), EC 1.2.1.12, 1.2.1.13, 1.2.1.59
   H(+) + NADH(2-) + 3-phosphonato-D-glyceroyl phosphate(4-) <=> D-glyceraldehyde 3-phosphate + NAD(+) + phosphate  (intracellular)
   Genes: SSU05_0155 or MetaCyc_GHI8_219_MONOMER
   KEGG R01061

3. D-glyceraldehyde-3-phosphate aldose-ketose-isomerase (MNXR5115_i), EC 5.3.1.1
   glycerone phosphate <=> D-glyceraldehyde 3-phosphate  (intracellular)
   Genes: SSU05_0531 or MetaCyc_GHI8_591_MONOMER
   KEGG R01015

4. D-glyceraldehyde-3-phosphate:NADP+ oxidoreductase (phosphorylating) (MNXR2550_i), EC 1.2.1.13, 1.2.1.59
   H(+) + 3-phosphonato-D-glyceroyl phosphate(4-) + NADPH <=> NADP(+) + D-glyceraldehyde 3-phosphate + phosphate  (intracellular)
   Genes: SSU05_0155 or MetaCyc_GHI8_219_MONOMER
   KEGG R01063

5. D-glyceraldehyde 3-phosphate:NADP+ oxidoreductase (MNXR6972_i), EC 1.2.1.9
   H2O + NADP(+) + D-glyceraldehyde 3-phosphate <=> 2 H(+) + 3-phospho-D-glycerate + NADPH  (intracellular)
   Genes: MetaCyc_GHI8_219_MONOMER
   KEGG R01058

6. 2-Phospho-D-glycerate 2,3-phosphomutase (MNXR4195_i), EC 5.4.2.1, 5.4.2.4
   3-phospho-D-glycerate <=> 2-phospho-D-glycerate  (intracellular)
   Genes: SSU05_0297 or SSU05_0520 or SSU05_1638 or MetaCyc_GHI8_359_MONOMER or MetaCyc_GHI8_1698_MONOMER
   KEGG R01518

7. 2-phospho-D-glycerate hydro-lyase (phosphoenolpyruvate-forming) (MNXR1898_i), EC 4.2.1.11
   H2O + phosphoenolpyruvate <=> 2-phospho-D-glycerate  (intracellular)
   Genes: SSU05_1503 or MetaCyc_GHI8_1562_MONOMER
   KEGG R00658

8. ATP:3-phospho-D-glycerate 1-phosphotransferase (MNXR4189_i), EC 2.7.2.3
   3-phosphonato-D-glyceroyl phosphate(4-) + ADP <=> 3-phospho-D-glycerate + ATP  (intracellular)
   Genes: SSU05_0157 or MetaCyc_GHI8_221_MONOMER
   KEGG R01512

9. Ethanol:NADP+ oxidoreductase (MNXR649_i), EC 1.1.1.1, 1.1.1.184, 1.1.1.191, 1.1.1.2, 1.1.1.21, 1.1.1.215, 1.1.1.263, 1.1.1.265, 1.1.1.283, 1.1.1.71, 1.1.1.72, 1.1.1.79, 1.1.1.91
   H(+) + NADPH + acetaldehyde <=> ethanol + NADP(+)  (intracellular)
   Genes: SSU05_0279 or SSU05_0280 or SSU05_1388
   KEGG R00746

10. ethanol:NAD+ oxidoreductase (MNXR648_i), EC 1.1.1.1, 1.1.1.6, 1.1.1.71, 1.1.1.78
   H(+) + NADH(2-) + acetaldehyde <=> ethanol + NAD(+)  (intracellular)
   Genes: SSU05_0279 or SSU05_0280 or SSU05_1388 or MetaCyc_GHI8_341_MONOMER or MetaCyc_GHI8_342_MONOMER
   KEGG R00754

11. ethanol:cytochrome c oxidoreductase (MNXR59803_i), EC 1.1.2.8
   2 H(+) + 2 ferrocytochrome c + acetaldehyde <=> 2 ferricytochrome c + ethanol  (intracellular)
   Genes: SSU05_0279 or SSU05_0280 or SSU05_1388
   KEGG R05198

12. ethanol:cytochrome c oxidoreductase (MNXR61040_i), EC 1.1.2.7
   2 H(+) + 2 a reduced cytochrome cL + acetaldehyde <=> ethanol + 2 Cytochrome cL  (intracellular)
   Genes: SSU05_0279 or SSU05_0280 or SSU05_1388
   KEGG R09127

13. (S)-Lactate:NAD+ oxidoreductase (MNXR3215_i), EC 1.1.1.27
   H(+) + NADH(2-) + pyruvate <=> (S)-lactate + NAD(+)  (intracellular)
   Genes: SSU05_1076 or MetaCyc_GHI8_1136_MONOMER
   KEGG R00703

14. enzyme N6-(dihydrolipoyl)lysine:NAD+ oxidoreductase (MNXR60456_i), EC 1.8.1.4
   H(+) + NADH(2-) + Enzyme N6-(lipoyl)lysine <=> dihydrolipoylprotein + NAD(+)  (intracellular)
   Genes: SSU05_1838 or SSU05_1839 or SSU05_1840 or SSU05_1841
   KEGG R07618

15. acetyl-CoA:enzyme N6-(dihydrolipoyl)lysine S-acetyltransferase (MNXR15075_i), EC 2.3.1.12
   dihydrolipoylprotein + acetyl-CoA(4-) <=> CoA + [Dihydrolipoyllysine-residue acetyltransferase] S-acetyldihydrolipoyllysine  (intracellular)
   Genes: SSU05_1839 or SSU05_1838 or SSU05_1840 or SSU05_1841
   KEGG R02569

16. R03270 (MNXR59470_i), EC 1.2.4.1
   H(+) + [Dihydrolipoyllysine-residue acetyltransferase] S-acetyldihydrolipoyllysine + Thiamine diphosphate <=> 2-Hydroxyethyl-ThPP + Enzyme N6-(lipoyl)lysine  (intracellular)
   Genes: SSU05_1840 or SSU05_1841 or SSU05_1838 or SSU05_1839
   KEGG R03270

17. pyruvate:thiamin diphosphate acetaldehydetransferase (decarboxylating) (MNXR59103_i), EC 1.2.4.1, 2.2.1.6, 4.1.1.1
   H(+) + H(+) + pyruvate + Thiamine diphosphate <=> CO(2) + 2-Hydroxyethyl-ThPP  (intracellular)
   Genes: SSU05_1840 or SSU05_1841 or SSU05_1887 or SSU05_1838 or SSU05_1839
   KEGG R00014

18. pyruvate:ferredoxin 2-oxidoreductase (CoA-acetylating) (MNXR56605_i), EC 1.2.7.-, 1.2.7.1
   H(+) + CO(2) + reduced ferredoxin + acetyl-CoA(4-) <=> CoA + oxidized ferredoxin + pyruvate  (intracellular)
   Genes: SSU05_0200 or SSU05_0714 or SSU05_1838 or SSU05_1839 or SSU05_1840 or SSU05_1841
   KEGG R01196

19. ATP:pyruvate 2-O-phosphotransferase (MNXR4545_i), EC 2.7.1.40
   pyruvate + ATP <=> H(+) + ADP + phosphoenolpyruvate  (intracellular)
   Genes: SSU05_0544 or SSU05_0839 or MetaCyc_GHI8_604_MONOMER
   KEGG R00200

20. ATP:oxaloacetate carboxy-lyase (transphosphorylating;phosphoenolpyruvate-forming) (MNXR4383_i), EC 4.1.1.49
   CO(2) + ADP + phosphoenolpyruvate <=> ATP + oxaloacetate  (intracellular)
   Genes: SSU05_0527
   KEGG R00341

21. GTP:oxaloacetate carboxy-lyase (adding GTP;phosphoenolpyruvate-forming) (MNXR55831_i), EC 4.1.1.32
   H(+) + oxaloacetate + GTP <=> CO(2) + GDP(2-) + phosphoenolpyruvate  (intracellular)
   Genes: SSU05_0527
   KEGG R00431

22. ITP:oxaloacetate carboxy-lyase (adding ITP; phosphoenolpyruvate-forming) (MNXR57656_i), EC 4.1.1.32, 4.1.1.49
   H(+) + CO(2) + phosphoenolpyruvate + IDP <=> ITP(3-) + oxaloacetate  (intracellular)
   Genes: SSU05_0527
   KEGG R00726

23. ATP:D-fructose-6-phosphate 1-phosphotransferase (MNXR39694_i), EC 2.7.1.11
   H(+) + D-fructofuranose 1,6-bisphosphate(4-) + ADP <=> ATP + beta-D-fructofuranose 6-phosphate(2-)  (intracellular)
   Genes: SSU05_0543 or MetaCyc_GHI8_603_MONOMER
   KEGG R00756, R04779

24. alpha-D-Glucose 6-phosphate ketol-isomerase (MNXR35757_i), EC 5.3.1.9
   beta-D-fructofuranose 6-phosphate(2-) <=> alpha-D-glucose 6-phosphate(2-)  (intracellular)
   Genes: SSU05_2051 or MetaCyc_GHI8_1437_MONOMER or MetaCyc_GHI8_2111_MONOMER
   KEGG R02740

25. Protein-N(pai)-phosphohistidine:sugar N(pai)-phosphotransferase (MNXR15133_i), EC 2.7.1.69
   2 H(+) + alpha-D-glucose 6-phosphate(2-) + Protein histidine <=> D-glucopyranose + Protein N(pi)-phospho-L-histidine  (intracellular)
   Genes: SSU05_0397 or SSU05_0398 or SSU05_1401
   KEGG R02738

26. Protein-N(pai)-phosphohistidine:sugar N(pai)-phosphotransferase (MNXR15929_i), EC 2.7.1.69
   2 H(+) + arbutin 6-phosphate + Protein histidine <=> hydroquinone O-beta-D-glucopyranoside + Protein N(pi)-phospho-L-histidine  (intracellular)
   Genes: SSU05_0398
   KEGG R05132

27. Protein-N(pai)-phosphohistidine:sugar N(pai)-phosphotransferase (MNXR59641_i), EC 2.7.1.69
   2 H(+) + salicin-6-phosphate + Protein histidine <=> salicin + Protein N(pi)-phospho-L-histidine  (intracellular)
   Genes: SSU05_0398
   KEGG R04394

28. alpha-D-Glucose 1-phosphate 1,6-phosphomutase (MNXR34277_i), EC 5.4.2.10, 5.4.2.2, 5.4.2.5, 5.4.2.6, 5.4.2.8
   alpha-D-glucose 6-phosphate(2-) <=> alpha-D-glucose 1-phosphate(2-)  (intracellular)
   Genes: SSU05_0686 or MetaCyc_GHI8_746_MONOMER
   KEGG R00959

29. alpha-D-Glucose 6-phosphate ketol-isomerase (MNXR6501_i), EC 5.1.3.15, 5.3.1.9
   alpha-D-glucose 6-phosphate(2-) <=> beta-D-glucose 6-phosphate(2-)  (intracellular)
   Genes: SSU05_2051
   KEGG R02739

30. D-glucose-6-phosphate aldose-ketose-isomerase (MNXR31472_i), EC 5.3.1.9
   beta-D-fructofuranose 6-phosphate(2-) <=> beta-D-glucose 6-phosphate(2-)  (intracellular)
   Genes: SSU05_2051 or MetaCyc_GHI8_1437_MONOMER or MetaCyc_GHI8_2111_MONOMER
   KEGG R00771, R03321

31. ATP:beta-D-glucose 6-phosphotransferase (MNXR5673_i), EC 2.7.1.1, 2.7.1.2
   H(+) + beta-D-glucose 6-phosphate(2-) + ADP <=> beta-D-glucose + ATP  (intracellular)
   Genes: SSU05_0832
   KEGG R01600

32. D-glucose 1-epimerase (MNXR6549_i), EC 5.1.3.3
   beta-D-glucose <=> alpha-D-glucose  (intracellular)
   Genes: SSU05_0454
   KEGG R01602

33. ATP:alpha-D-glucose 6-phosphotransferase (MNXR14890_i), EC 2.7.1.1, 2.7.1.2
   H(+) + alpha-D-glucose 6-phosphate(2-) + ADP <=> ATP + alpha-D-glucose  (intracellular)
   Genes: SSU05_0832
   KEGG R01786

34. alpha-D-Glucose 6-phosphate phosphohydrolase (MNXR14892_i), EC 3.1.3.9
   H2O + alpha-D-glucose 6-phosphate(2-) <=> phosphate + alpha-D-glucose  (intracellular)
   Genes: SSU05_0832
   KEGG R01788

35. Polyphosphate:D-glucose 6-phosphotransferase (MNXR14977_i), EC 2.7.1.63
   an oligophosphate + alpha-D-glucose <=> an oligophosphate + alpha-D-glucose 6-phosphate(2-)  (intracellular)
   Genes: SSU05_0832
   KEGG R02189

36. Polyphosphate:D-glucose 6-phosphotransferase (MNXR14975_i), EC 2.7.1.63
   beta-D-glucose + an oligophosphate <=> an oligophosphate + beta-D-glucose 6-phosphate(2-)  (intracellular)
   Genes: SSU05_0832
   KEGG R02187

37. Arbutin 6-phosphate glucohydrolase (MNXR15930_i), EC 3.2.1.86
   H2O + arbutin 6-phosphate <=> hydroquinone + beta-D-glucose 6-phosphate(2-)  (intracellular)
   Genes: SSU05_1489 or SSU05_2078 or SSU05_2079
   KEGG R05133

38. Salicin 6-phosphate glucohydrolase (MNXR54928_i), EC 3.2.1.86
   H2O + salicin-6-phosphate <=> salicyl alcohol + beta-D-glucose 6-phosphate(2-)  (intracellular)
   Genes: SSU05_1489 or SSU05_2078 or SSU05_2079
   KEGG R05134

39. ADP:D-glucose 6-phosphotransferase (MNXR18585_i), EC 2.7.1.147
   H(+) + AMP + beta-D-glucose 6-phosphate(2-) <=> beta-D-glucose + ADP  (intracellular)
   Genes: SSU05_0832
   KEGG R09086

40. ADP:D-glucose 6-phosphotransferase (MNXR18584_i), EC 2.7.1.147
   H(+) + AMP + alpha-D-glucose 6-phosphate(2-) <=> ADP + alpha-D-glucose  (intracellular)
   Genes: SSU05_0832
   KEGG R09085

41. D-Fructose-1,6-bisphosphate 1-phosphohydrolase (MNXR39683_i), EC 3.1.3.11
   H2O + D-fructofuranose 1,6-bisphosphate(4-) <=> beta-D-fructofuranose 6-phosphate(2-) + phosphate  (intracellular)
   Genes: SSU05_0543 or MetaCyc_GHI8_1187_MONOMER
   KEGG R00762, R04780

42. ADP:D-fructose-6-phosphate 1-phosphotransferase (MNXR39702_i), EC 2.7.1.146
   H(+) + AMP + D-fructofuranose 1,6-bisphosphate(4-) <=> ADP + beta-D-fructofuranose 6-phosphate(2-)  (intracellular)
   Genes: SSU05_0543
   KEGG R05805, R09084

Genes: SSU05_0336, SSU05_0337, SSU05_0338, SSU05_0339, MetaCyc_GHI8_399_MONOMER, MetaCyc_GHI8_400_MONOMER, SSU05_0279, SSU05_0280, SSU05_1388, MetaCyc_GHI8_341_MONOMER, MetaCyc_GHI8_342_MONOMER, SSU05_1840, SSU05_1841, SSU05_1887, SSU05_1838, SSU05_1839, SSU05_1076, MetaCyc_GHI8_1136_MONOMER, SSU05_0544, SSU05_0839, MetaCyc_GHI8_604_MONOMER, SSU05_1503, MetaCyc_GHI8_1562_MONOMER, SSU05_0297, SSU05_0520, SSU05_1638, MetaCyc_GHI8_359_MONOMER, MetaCyc_GHI8_1698_MONOMER, SSU05_0155, MetaCyc_GHI8_219_MONOMER, SSU05_0531, MetaCyc_GHI8_591_MONOMER, SSU05_0543, MetaCyc_GHI8_603_MONOMER, SSU05_0397, SSU05_0398, SSU05_1401, SSU05_2051, MetaCyc_GHI8_1437_MONOMER, MetaCyc_GHI8_2111_MONOMER, SSU05_0686, MetaCyc_GHI8_746_MONOMER, SSU05_0832, SSU05_0454, SSU05_0157, MetaCyc_GHI8_221_MONOMER, SSU05_1489, SSU05_2078, SSU05_2079, SSU05_0200, SSU05_0714, SSU05_0527, MetaCyc_GHI8_1187_MONOMER